Path2Models BMID000000141569: Glyoxylate and dicarboxylate metabolism
Organism: Fervidobacterium pennivorans (strain DSM 9078 / Ven5)
11 reactions and 11 genes.
The model assigns no subsystems; reactions are grouped by the KEGG pathway of their KEGG reaction, so a group may be only a fragment of its pathway. Arrows are two-way because the pipeline did not curate directions.

1. Acetyl-CoA:acetyl-CoA C-acetyltransferase (MNXR341_i), EC 2.3.1.16, 2.3.1.9
   CoA + acetoacetyl-CoA(4-) <=> 2 acetyl-CoA(4-)  (intracellular)
   Genes: Ferpe_0219

2. L-Glutamate:ammonia ligase (ADP-forming) (MNXR32767_i), EC 6.3.1.2
   H(+) + L-glutamine zwitterion + ADP + phosphate <=> NH4(+) + ATP + L-glutamate  (intracellular)
   Genes: Ferpe_0791 or Ferpe_1870

3. glycine synthase (MNXR2758_i), EC 1.4.4.2, 1.8.1.4, 2.1.2.10
   glycine + (6S)-5,6,7,8-tetrahydrofolate + NAD(+) <=> NADH(2-) + CO(2) + NH4(+) + (6R)-5,10-methylenetetrahydrofolate  (intracellular)
   Genes: Ferpe_1275 or Ferpe_1086

4. 5,10-Methylenetetrahydrofolate:glycine hydroxymethyltransferase (MNXR2619_i), EC 2.1.2.1
   (6R)-5,10-methylenetetrahydrofolate + H2O + glycine <=> L-serine + (6S)-5,6,7,8-tetrahydrofolate  (intracellular)
   Genes: Ferpe_0323 or Ferpe_1086

5. L-Serine:glyoxylate aminotransferase (MNXR5465_i), EC 2.6.1.45
   L-serine + glyoxylate <=> glycine + 3-hydroxypyruvate  (intracellular)
   Genes: Ferpe_0323

6. D-Glycerate:NAD+ 2-oxidoreductase (MNXR2769_i), EC 1.1.1.26, 1.1.1.29, 1.1.1.79, 1.1.1.81
   H(+) + NADH(2-) + 3-hydroxypyruvate <=> D-glycerate + NAD(+)  (intracellular)
   Genes: Ferpe_1487

7. D-Glycerate:NADP+ 2-oxidoreductase (MNXR3016_i), EC 1.1.1.79, 1.1.1.81, 1.1.1.92
   H(+) + 3-hydroxypyruvate + NADPH <=> D-glycerate + NADP(+)  (intracellular)
   Genes: Ferpe_1487

8. (R)-Methylmalonyl-CoA CoA-carbonylmutase (MNXR3604_i), EC 5.4.99.2
   succinyl-CoA(5-) <=> (R)-methylmalonyl-CoA(5-)  (intracellular)
   Genes: Ferpe_1615 or Ferpe_2025

9. Methylmalonyl-CoA epimerase (MNXR3601_i), EC 5.1.99.1
   (R)-methylmalonyl-CoA(5-) <=> (S)-methylmalonyl-CoA(5-)  (intracellular)
   Genes: Ferpe_1627

10. 4-hydroxy-2-oxoglutarate glyoxylate-lyase (pyruvate-forming) (MNXR1487_i), EC 4.1.1.3, 4.1.2.14, 4.1.3.16
   pyruvate + glyoxylate <=> 4-hydroxy-2-oxoglutarate(2-)  (intracellular)
   Genes: Ferpe_0136

11. (2S)-ethylmalonyl-CoA epimerase (MNXR61288_i), EC 5.1.99.1
   (2S)-ethylmalonyl-CoA <=> (S)-ethylmalonyl-CoA  (intracellular)
   Genes: Ferpe_1627